Glycogen biosynthesis in Pseudomonas aeruginosa PAO1
Subsystem of genome-scale metabolic model for Pseudomonas aeruginosa PAO1 (medeirosfilho1/Integration-paeruginosa), a genome-scale metabolic model of Pseudomonas aeruginosa PAO1. It holds 3 reactions and 3 genes.

1. ATP:alpha-D-glucose-1-phosphate adenyltransferase (rxn00695), EC 2.7.7.27
   ATP + Glucose-1-phosphate -> PPi + ADPglucose  (cytosol)
   Genes: null
   Note: PROTEIN_ASSOCIATION: null
PROTEIN_CLASS: 2.7.7.27
SOURCE: iMO1056
DGR: 1.07
DGR_ERROR: 0.75
KEGG: R00948
METACYC: GLUC1PADENYLTRANS-RXN.c|RXN-11988.c.metaexp.ADP-D-GLUCOSE_ATP
BIGG: GLGC|GLGCr
IMO1056: GLGC
KEGG_PATHWAY: Starch and sucrose metabolism|Amino sugar and nucleotide sugar metabolism
METACYC_PATHWAY: Antibiotic-Biosynthesis|Biosynthesis|Carbohydrates-Biosynthesis|GLYCOGEN-BIOSYN|GLYCOGENSYNTH-PWY|PWY-622|PWY-6679|Polysaccharides-Biosynthesis|SECONDARY-METABOLITE-BIOSYNTHESIS
MODELSEED_PATHWAY: null
REFERENCES: null

2. glycogen synthase (ADPGlc) (rxn08615), EC 2.4.1.21
   ADPglucose + glycogen(n-1) -> ADP + Glycogen  (cytosol)
   Genes: PA2165
   Note: PROTEIN_ASSOCIATION: PA2165
PROTEIN_CLASS: 2.4.1.21
SOURCE: Opt208964
DGR: -546.47
DGR_ERROR: 4.6
KEGG: null
METACYC: null
BIGG: GLCS1
IMO1056: GLCS1
KEGG_PATHWAY: null
METACYC_PATHWAY: null
MODELSEED_PATHWAY: null
REFERENCES: null

3. glycogen synthase (ADPGlc) (rxn13643)
   ADPglucose -> ADP + H+ + Glycogen  (cytosol)
   Genes: glgB and PA2165
   Note: PROTEIN_ASSOCIATION: PA2165 and GlgB
PROTEIN_CLASS: 2.4.1.21
SOURCE: iMO1056
DGR: -704.95
DGR_ERROR: 6.11286
KEGG: null
METACYC: null
BIGG: null
IMO1056: GLCS1
KEGG_PATHWAY: null
METACYC_PATHWAY: null
MODELSEED_PATHWAY: null
REFERENCES: null